One subsystem of iCZ946 (ecunha1996/model_analysis), a genome-scale metabolic model of an organism or community that the file does not name: 22 reactions and 20 genes.

reaction | equation | compartment | EC | gene rule | PMID
citrate synthase | Acetyl-CoA + H2O + Oxaloacetate → Citrate + CoA + H+ | cytoplasm | 2.3.3.1 | maker_Scaffold_496-augustus-gene-0.54 | -
aconitate hydratase | Citrate ⇌ Isocitrate | cytoplasm | 4.2.1.3 | (genemark_Scaffold_2059-abinit-gene-0.4) or (augustus_masked_Scaffold_2192-abinit-gene-0.4) | -
isocitrate dehydrogenase (NADP) | Isocitrate + NADP+ ⇌ 2-Oxoglutarate + CO2 + NADPH | cytoplasm | 1.1.1.42 | maker_Scaffold_126-snap-gene-0.176 | -
citrate synthase, mitochondrial | Acetyl-CoA + H2O + Oxaloacetate → Citrate + CoA + H+ | mitochondrion | 2.3.3.1 | maker_Scaffold_496-augustus-gene-0.54 | -
Aconitate hydratase, mitochondrial | Citrate ⇌ Isocitrate | mitochondrion | 4.2.1.3 | (genemark_Scaffold_2059-abinit-gene-0.4) or (augustus_masked_Scaffold_2192-abinit-gene-0.4) | -
isocitrate dehydrogenase (NAD) | Isocitrate + NAD+ → 2-Oxoglutarate + CO2 + NADH | mitochondrion | 1.1.1.41 | maker_Scaffold_395-augustus-gene-0.52 | -
2-oxoglutarate dehydrogenase E1 component | 2-Oxoglutarate + H+ + Lipoamide → CO2 + S-Succinyldihydrolipoamide | mitochondrion | 1.2.4.2 | XM_001692818.1 | -
2-oxoglutarate dehydrogenase E2 component | CoA + H+ + S-Succinyldihydrolipoamide ⇌ Dihydrolipoamide + Succinyl-CoA | mitochondrion | 2.3.1.61 | maker_Scaffold_463-augustus-gene-0.102 | -
succinyl-CoA ligase (GDP-forming) | CoA + GTP + Succinate ⇌ GDP + Phosphate + Succinyl-CoA | mitochondrion | 6.2.1.4 | maker_Scaffold_498-augustus-gene-0.16 and genemark_Scaffold_129-abinit-gene-0.9 | -
citrate synthase, glyoxysomal | Acetyl-CoA + H2O + Oxaloacetate → Citrate + CoA + H+ | glyoxysome | 2.3.3.1 | maker_Scaffold_496-augustus-gene-0.54 | -
Aconitate hydratase, glyoxysome | Citrate ⇌ Isocitrate | glyoxysome | 4.2.1.3 | (genemark_Scaffold_2059-abinit-gene-0.4) or (augustus_masked_Scaffold_2192-abinit-gene-0.4) | -
malate dehydrogenase, mitochondrial | H+ + NADH + Oxaloacetate ⇌ L-Malate + NAD+ | mitochondrion | 1.1.1.37 | maker_Scaffold_1124-augustus-gene-0.49 | -
fumarate hydratase | Fumarate + H2O ⇌ L-Malate | mitochondrion | 4.2.1.2 | maker_Scaffold_21-augustus-gene-0.94 | -
malate dehydrogenase (NAD) | H+ + NADH + Oxaloacetate ⇌ L-Malate + NAD+ | glyoxysome | 1.1.1.37 | maker_Scaffold_33-augustus-gene-0.119 | -
Isocitrate dehydrogenase (NADP+), reversible | Isocitrate + NADP+ ⇌ 2-Oxoglutarate + CO2 + NADPH | chloroplast | 1.1.1.42 | maker_Scaffold_126-snap-gene-0.176 | -
succinyl-CoA ligase (ADP-forming) | ATP + CoA + H+ + Succinate → ADP + Phosphate + Succinyl-CoA | mitochondrion | 6.2.1.5 | maker_Scaffold_498-augustus-gene-0.16 and genemark_Scaffold_129-abinit-gene-0.9 | -
succinate dehydrogenase (ubiquinone) | Ubiquinone + Succinate ⇌ Fumarate + Ubiquinol | mitochondrion | 1.3.5.1 | GL433843.1.181 and genemark_Scaffold_568-abinit-gene-0.21 and maker_Scaffold_643-augustus-gene-0.64 | -
succinate dehydrogenase Complex II | FAD + Succinate → FADH2 + Fumarate | mitochondrion | 1.3.99.1 | XM_001689790.1 | -
phosphoenolpyruvate carboxykinase, mitochondria | ATP + Oxaloacetate → ADP + CO2 + Phosphoenolpyruvate | mitochondrion | 4.1.1.49 | (maker_Scaffold_1178-augustus-gene-0.46) or (maker_Scaffold_1214-augustus-gene-0.70) | -
phosphoenolpyruvate carboxykinase | ATP + Oxaloacetate → ADP + CO2 + Phosphoenolpyruvate | cytoplasm | 4.1.1.49 | (maker_Scaffold_1178-augustus-gene-0.46) or (maker_Scaffold_1214-augustus-gene-0.70) | -
malate dehydrogenase, chloroplast | H+ + NADH + Oxaloacetate → L-Malate + NAD+ | chloroplast | 1.1.1.37 | maker_Scaffold_895-snap-gene-0.40 | -
malate dehydrogenase, chloroplast (NADP) | L-Malate + NADP+ → H+ + NADPH + Oxaloacetate | chloroplast | 3.6.1.18 | maker_Scaffold_1358-augustus-gene-0.13 | -

Subsystem: TCA cycle